A KEGG organism pathway
Organism: Staphylococcus aureus subsp. aureus USA300_TCH1516 (CA-MRSA) (Prokaryotes > Bacteria > Bacilli > Staphylococcus)
Genes are placed on KEGG's reference pathway by orthology. The organism may not use every step.

[Genes]
  eno (USA300HOU_0806): phosphopyruvate hydratase [K01689; EC 4.2.1.11]
  pnp (USA300HOU_1206): polyribonucleotide nucleotidyltransferase [K00962; EC 2.7.7.8]
  vacB (USA300HOU_0810): exoribonuclease R [K12573; EC 3.1.13.1]
  USA300HOU_2076: ATP-dependent RNA helicase [K05592; EC 5.6.2.7]
  recQ1 (USA300HOU_0744): ATP-dependent helicase RecQ [K03654; EC 5.6.2.4]
  recQ2 (USA300HOU_1420): ATP-dependent helicase RecQ [K03654; EC 5.6.2.4]
  rho (USA300HOU_2109): transcription termination factor Rho [K03628]
  USA300HOU_1218: possible hydrolase [K18682; EC 3.1.-.-]
  USA300HOU_1031: metallo-beta-lactamase [K12574; EC 3.1.-.-]
  USA300HOU_1207: beta-lactamase [K12574; EC 3.1.-.-]
  pfkA (USA300HOU_1685): 6-phosphofructokinase [K00850; EC 2.7.1.11]
  dnaK (USA300HOU_1581): chaperone DnaK [K04043]
  groEL (USA300HOU_2024): chaperone GroEL [K04077; EC 5.6.1.7]
  hfq (USA300HOU_1235): host factor-I protein Hfq [K03666]

This pathway is RNA degradation - Staphylococcus aureus subsp. aureus USA300_TCH1516 (CA-MRSA).
KEGG pathway sax03018
Class: Genetic Information Processing > Folding, sorting and degradation
